AGORA2 Enterococcus faecalis TX0309B: Phenylalanine metabolism
Organism: Enterococcus faecalis TX0309B
13 reactions and 17 genes.

1. 3-deoxy-D-arabino-heptulosonate 7-phosphate synthetase (DDPA), EC 4.1.2.15
   D-Erythrose 4-phosphate + H2O + Phosphoenolpyruvate => 2-Dehydro-3-deoxy-D-arabino-heptonate 7-phosphate + phosphate  (cytosol)
   Genes: unknown genes and HMPREF9507_RS06430

2. 3-dehydroquinate synthase (DHQS), EC 4.2.3.4
   2-Dehydro-3-deoxy-D-arabino-heptonate 7-phosphate => 3-Dehydroquinate + phosphate  (cytosol)
   Genes: HMPREF9507_RS06425 or WP_002382321.1

3. 3-dehydroquinate dehydratase, irreversible (DHQTi), EC 4.2.1.10
   3-Dehydroquinate => 3-Dehydroshikimate + H2O  (cytosol)
   Genes: HMPREF9507_RS05630

4. shikimate dehydrogenase (SHK3Dr), EC 1.1.1.25
   3-Dehydroshikimate + H+ + NADPH <=> NADP+ + Shikimate  (cytosol)
   Genes: HMPREF9507_RS06435 or WP_002369402.1

5. shikimate kinase (SHKK), EC 2.7.1.71
   ATP + Shikimate => ADP + H+ + Shikimate 5-phosphate  (cytosol)
   Genes: 749504.3.526_1.peg

6. 3-phosphoshikimate 1-carboxyvinyltransferase (PSCVT), EC 2.5.1.19
   Phosphoenolpyruvate + Shikimate 5-phosphate <=> 5-O-(1-Carboxyvinyl)-3-phosphoshikimate + phosphate  (cytosol)
   Genes: 749504.3.527.peg

7. chorismate synthase (CHORS), EC 4.2.3.5
   5-O-(1-Carboxyvinyl)-3-phosphoshikimate => chorismate + phosphate  (cytosol)
   Genes: 749504.3.529.peg

8. chorismate mutase (CHORM), EC 5.4.99.5
   chorismate => Prephenate  (cytosol)
   Genes: 749504.3.107_10.peg or 749504.3.2732_10.peg or 749504.3.903_10.peg

9. L-arogenate:2-oxoglutarate aminotransferase (LARGNAT), EC 2.6.1.57
   L-Arogenate + Oxaloacetate <=> L-aspartate + Prephenate  (cytosol)
   Genes: 749504.3.1954_21.peg or 749504.3.2143_21.peg or 749504.3.2637_21.peg

10. prephenate dehydratase (PPNDH), EC 4.2.1.51
   H+ + Prephenate => CO2 + H2O + keto-phenylpyruvate  (cytosol)
   Genes: 749504.3.525_13.peg

11. Phenylalanine Transaminase (PHETA1), EC 2.6.1.1, 2.6.1.42, 2.6.1.5, 2.6.1.57, 2.6.1.58, 2.6.1.9
   2-Oxoglutarate + L-phenylalanine <=> L-glutamate + keto-phenylpyruvate  (cytosol)
   Genes: 749504.3.1954_21.peg or 749504.3.2143_21.peg or 749504.3.2637_21.peg

12. Phenylpyruvate decarboxylase (PHPDC)
   H+ + keto-phenylpyruvate => CO2 + phenylacetaldehyde  (cytosol)
   Genes: WP_002355939.1

13. phenylacrylic acid decarboxylase (PADCL)
   trans-4-coumarate + H+ <=> 4-Vinylphenol + CO2  (cytosol)
   Genes: WP_002355939.1

Genes: 749504.3.107_10.peg, 749504.3.2732_10.peg, 749504.3.903_10.peg, 749504.3.529.peg, HMPREF9507_RS06430, HMPREF9507_RS06425, WP_002382321.1, HMPREF9507_RS05630, 749504.3.1954_21.peg, 749504.3.2143_21.peg, 749504.3.2637_21.peg, WP_002355939.1, 749504.3.525_13.peg, 749504.3.527.peg, HMPREF9507_RS06435, WP_002369402.1, 749504.3.526_1.peg